Nitrogen metabolism in Saccharomyces cerevisiae S288C
Subsystem of Model Exported from COBRA Toolbox (hongzhonglu/yeast_GEM_multi_omics_analysis), a genome-scale metabolic model of Saccharomyces cerevisiae S288C. It holds 4 reactions and 1 gene.

1. bicarbonate formation
   carbon dioxide + H2O ⇌ bicarbonate + H+  (cytoplasm)

2. bicarbonate formation
   carbon dioxide + H2O ⇌ bicarbonate + H+  (cytoplasm)

3. bicarbonate formation
   carbon dioxide + H2O ⇌ bicarbonate + H+  (cytoplasm)
   Genes: NCE103

4. bicarbonate formation
   carbon dioxide + H2O ⇌ bicarbonate + H+  (cytoplasm)